# Metabolic pathways - Anaerobacillus isosaccharinicus (part 3 of 8)
KEGG pathway aia01100
Organism: Anaerobacillus isosaccharinicus (Prokaryotes > Bacteria > Bacilli > Anaerobacillus)
Derived from the reference map by orthology, which does not show that the pathway is active here.

[Ectoine biosynthesis, aspartate => ectoine (module M00033, complete in this genome)]
4) L-2,4-Diaminobutanoate <=> N(gamma)-Acetyldiaminobutyrate. L-2,4-Diaminobutanoate + Acetyl-CoA <=> N(gamma)-Acetyldiaminobutyrate + CoA (R06978, EC 2.3.1.178). Catalysed by L-2,4-diaminobutyric acid acetyltransferase: ectA (AWH56_003490).
5) N(gamma)-Acetyldiaminobutyrate <=> Ectoine. N(gamma)-Acetyldiaminobutyrate <=> H2O + Ectoine (R06979, EC 4.2.1.108). Catalysed by L-ectoine synthase: AWH56_003500.

[NAD biosynthesis, aspartate => quinolinate => NAD (module M00115, complete in this genome)]
1) L-Aspartate <=> Iminoaspartate. L-Aspartate + Oxygen <=> Iminoaspartate + Hydrogen peroxide (R00481, EC 1.4.3.16). Catalysed by L-aspartate oxidase: nadB (AWH56_001140).
2) Iminoaspartate <=> Quinolinate. Quinolinate + 2 H2O + Orthophosphate <=> Iminoaspartate + Glycerone phosphate (R04292, EC 2.5.1.72). Catalysed by quinolinate synthase: nadA (AWH56_001130).
3) Quinolinate <=> Nicotinate D-ribonucleotide. Nicotinate D-ribonucleotide + Diphosphate + CO2 <=> Quinolinate + 5-Phospho-alpha-D-ribose 1-diphosphate (R03348, EC 2.4.2.19). Catalysed by nicotinate-nucleotide pyrophosphorylase (carboxylating): nadC (AWH56_001135).
4) Nicotinate D-ribonucleotide <=> Deamino-NAD+. ATP + Nicotinate D-ribonucleotide <=> Diphosphate + Deamino-NAD+ (R03005, EC 2.7.7.18). Catalysed by nicotinate-nucleotide adenylyltransferase: AWH56_000525.
5) Deamino-NAD+ <=> NAD+. ATP + Deamino-NAD+ + Ammonia <=> AMP + Diphosphate + NAD+ (R00189, EC 6.3.1.5). Catalysed by NAD+ synthase: nadE (AWH56_019100).

[Pantothenate biosynthesis, valine/L-aspartate => pantothenate (module M00119, complete in this genome)]
1) L-Valine <=> 3-Methyl-2-oxobutanoic acid. Reaction R01214 (AWH56_023340), as in step 5 of module M00019.
2) 3-Methyl-2-oxobutanoic acid <=> 2-Dehydropantoate. 5,10-Methylenetetrahydrofolate + 3-Methyl-2-oxobutanoic acid + H2O <=> Tetrahydrofolate + 2-Dehydropantoate (R01226, EC 2.1.2.11). Catalysed by 3-methyl-2-oxobutanoate hydroxymethyltransferase: panB (AWH56_024725).
3) 2-Dehydropantoate <=> (R)-Pantoate. (R)-Pantoate + NADP+ <=> 2-Dehydropantoate + NADPH + H+ (R02472, EC 1.1.1.169). Catalysed by 2-dehydropantoate 2-reductase: AWH56_016740.
4) New starting compound: L-Aspartate <=> beta-Alanine. L-Aspartate <=> beta-Alanine + CO2 (R00489, EC 4.1.1.11). Catalysed by aspartate 1-decarboxylase: panD (AWH56_024715).
5) (R)-Pantoate + beta-Alanine <=> Pantothenate. ATP + (R)-Pantoate + beta-Alanine <=> AMP + Diphosphate + Pantothenate (R02473, EC 6.3.2.1). Catalysed by pantoate--beta-alanine ligase: panC (AWH56_024720).

[Pentose phosphate pathway, non-oxidative phase, fructose-6P => ribose-5P (module M00007, complete in this genome)]
1) D-Fructose 6-phosphate + D-Glyceraldehyde 3-phosphate <=> D-Erythrose 4-phosphate + D-Xylulose 5-phosphate (R01067, EC 2.2.1.1). Catalysed by transketolase: tkt (AWH56_017820).
2) D-Erythrose 4-phosphate + D-Fructose 6-phosphate <=> Sedoheptulose 7-phosphate + D-Glyceraldehyde 3-phosphate. Sedoheptulose 7-phosphate + D-Glyceraldehyde 3-phosphate <=> D-Erythrose 4-phosphate + D-Fructose 6-phosphate (R08575, EC 2.2.1.2). Catalysed by transaldolase: fsa (AWH56_006425).
3) Sedoheptulose 7-phosphate + D-Glyceraldehyde 3-phosphate <=> D-Ribose 5-phosphate + D-Xylulose 5-phosphate (R01641, EC 2.2.1.1). Catalysed by transketolase: tkt.
4) D-Xylulose 5-phosphate <=> D-Ribulose 5-phosphate. D-Ribulose 5-phosphate <=> D-Xylulose 5-phosphate (R01529, EC 5.1.3.1). Catalysed by ribulose-phosphate 3-epimerase: rpe (AWH56_017055).
5) D-Ribulose 5-phosphate <=> D-Ribose 5-phosphate. D-Ribose 5-phosphate <=> D-Ribulose 5-phosphate (R01056, EC 5.3.1.6). Catalysed by ribose 5-phosphate isomerase B: rpiB (AWH56_006350).

[Coenzyme A biosynthesis, pantothenate => CoA (module M00120, complete in this genome)]
1) Pantothenate <=> D-4'-Phosphopantothenate. ATP + Pantothenate <=> ADP + D-4'-Phosphopantothenate (R03018, EC 2.7.1.33). Catalysed by type III pantothenate kinase: AWH56_007675.
2) D-4'-Phosphopantothenate <=> (R)-4'-Phosphopantothenoyl-L-cysteine. CTP + D-4'-Phosphopantothenate + L-Cysteine <=> CMP + Diphosphate + (R)-4'-Phosphopantothenoyl-L-cysteine (R04231, EC 6.3.2.5). Catalysed by phosphopantothenoylcysteine decarboxylase / phosphopantothenate---cysteine ligase: coaBC (AWH56_017010).
3) (R)-4'-Phosphopantothenoyl-L-cysteine <=> Pantetheine 4'-phosphate. (R)-4'-Phosphopantothenoyl-L-cysteine <=> Pantetheine 4'-phosphate + CO2 (R03269, EC 4.1.1.36). Catalysed by phosphopantothenoylcysteine decarboxylase / phosphopantothenate---cysteine ligase: coaBC.
4) Pantetheine 4'-phosphate <=> Dephospho-CoA. ATP + Pantetheine 4'-phosphate <=> Diphosphate + Dephospho-CoA (R03035, EC 2.7.7.3). Catalysed by pantetheine-phosphate adenylyltransferase: coaD (AWH56_016690).
5) Dephospho-CoA <=> CoA. ATP + Dephospho-CoA <=> ADP + CoA (R00130, EC 2.7.1.24). Catalysed by dephospho-CoA kinase: coaE (AWH56_014360).

[Molybdenum cofactor biosynthesis, GTP => molybdenum cofactor (module M00880, complete in this genome)]
1) GTP <=> (8S)-3',8-Cyclo-7,8-dihydroguanosine 5'-triphosphate. GTP + S-Adenosyl-L-methionine + Reduced acceptor <=> (8S)-3',8-Cyclo-7,8-dihydroguanosine 5'-triphosphate + 5'-Deoxyadenosine + L-Methionine + Acceptor (R09394, EC 4.1.99.22). Catalysed by GTP 3',8-cyclase: moaA (AWH56_019440).
2) (8S)-3',8-Cyclo-7,8-dihydroguanosine 5'-triphosphate <=> Precursor Z. (8S)-3',8-Cyclo-7,8-dihydroguanosine 5'-triphosphate + H2O <=> Precursor Z + Diphosphate (R11372, EC 4.6.1.17). Catalysed by cyclic pyranopterin monophosphate synthase: moaC (AWH56_009690).
3) Precursor Z <=> Molybdopterin. Precursor Z + 2 Thiocarboxy-[sulfur-carrier protein] <=> Molybdopterin + 2 Sulfur-carrier protein (R09395, EC 2.8.1.12). Catalysed by molybdopterin synthase catalytic subunit: AWH56_015455.
4) Molybdopterin <=> Adenylated molybdopterin. ATP + Molybdopterin <=> Diphosphate + Adenylated molybdopterin (R09726, EC 2.7.7.75). Catalysed by molybdopterin adenylyltransferase: AWH56_025255.
5) Adenylated molybdopterin <=> Molybdoenzyme molybdenum cofactor. Adenylated molybdopterin + Molybdate <=> Molybdoenzyme molybdenum cofactor + AMP + H2O (R09735, EC 2.10.1.1). Catalysed by molybdopterin molybdotransferase: glp (AWH56_013390), AWH56_013395, glp (AWH56_015445).

[Adenine ribonucleotide biosynthesis, IMP => ADP,ATP (module M00049, complete in this genome)]
1) IMP <=> N6-(1,2-Dicarboxyethyl)-AMP. GTP + IMP + L-Aspartate <=> GDP + Orthophosphate + N6-(1,2-Dicarboxyethyl)-AMP (R01135, EC 6.3.4.4). Catalysed by adenylosuccinate synthase: AWH56_006980.
2) N6-(1,2-Dicarboxyethyl)-AMP <=> AMP. N6-(1,2-Dicarboxyethyl)-AMP <=> Fumarate + AMP (R01083, EC 4.3.2.2). Catalysed by adenylosuccinate lyase: purB.
3) AMP <=> ADP. ATP + AMP <=> 2 ADP (R00127, EC 2.7.4.3). Catalysed by adenylate kinase: AWH56_008110.
4) ADP <=> ATP. ATP + NDP <=> ADP + Nucleoside triphosphate (R00331, EC 2.7.4.6). Catalysed by nucleoside-diphosphate kinase: ndk.

[Polyamine biosynthesis, arginine => agmatine => putrescine => spermidine (module M00133, complete in this genome)]
1) L-Arginine <=> Agmatine. L-Arginine <=> Agmatine + CO2 (R00566, EC 4.1.1.19). Catalysed by arginine decarboxylase: AWH56_016490.
2) Agmatine <=> Putrescine. Agmatine + H2O <=> Putrescine + Urea (R01157, EC 3.5.3.11). Catalysed by agmatinase: speB (AWH56_006515).
3) New starting compound: S-Adenosyl-L-methionine <=> S-Adenosylmethioninamine. S-Adenosyl-L-methionine + H+ <=> S-Adenosylmethioninamine + CO2 (R00178, EC 4.1.1.50). Catalysed by S-adenosylmethionine decarboxylase: speD (AWH56_013505), speD (AWH56_020340).
4) S-Adenosylmethioninamine + Putrescine <=> Spermidine. S-Adenosylmethioninamine + Putrescine <=> 5'-Methylthioadenosine + Spermidine (R01920, EC 2.5.1.16). Catalysed by spermidine synthase: speE (AWH56_006520).

[C1-unit interconversion, prokaryotes (module M00140, complete in this genome)]
1) Tetrahydrofolate <=> 5,10-Methylenetetrahydrofolate. 5,10-Methylenetetrahydrofolate + Glycine + H2O <=> Tetrahydrofolate + L-Serine (R00945, EC 2.1.2.1). Catalysed by glycine hydroxymethyltransferase: glyA (AWH56_006340).
2) 5,10-Methylenetetrahydrofolate <=> 5,10-Methenyltetrahydrofolate. 5,10-Methylenetetrahydrofolate + NADP+ <=> 5,10-Methenyltetrahydrofolate + NADPH (R01220, EC 1.5.1.5). Catalysed by methylenetetrahydrofolate dehydrogenase (NADP+) / methenyltetrahydrofolate cyclohydrolase: folD (AWH56_026085).
3) 5,10-Methenyltetrahydrofolate <=> 10-Formyltetrahydrofolate. 5,10-Methenyltetrahydrofolate + H2O <=> 10-Formyltetrahydrofolate + H+ (R01655, EC 3.5.4.9). Catalysed by methylenetetrahydrofolate dehydrogenase (NADP+) / methenyltetrahydrofolate cyclohydrolase: folD.
4) 10-Formyltetrahydrofolate <=> Tetrahydrofolate. Tetrahydrofolate + Formate + ATP <=> ADP + Orthophosphate + 10-Formyltetrahydrofolate (R00943, EC 6.3.4.3). Catalysed by formate--tetrahydrofolate ligase: AWH56_025100.

[Formaldehyde assimilation, ribulose monophosphate pathway (module M00345, complete in this genome)]
1) D-Ribulose 5-phosphate + Formaldehyde <=> D-arabino-Hex-3-ulose 6-phosphate (R05338, EC 4.1.2.43). Catalysed by 3-hexulose-6-phosphate synthase: hxlA (AWH56_012125).
2) D-arabino-Hex-3-ulose 6-phosphate <=> D-Fructose 6-phosphate (R05339, EC 5.3.1.27). Catalysed by 6-phospho-3-hexuloisomerase: hxlB (AWH56_012130).
3) D-Fructose 6-phosphate <=> D-Fructose 1,6-bisphosphate. Reaction R00756 (pfkA), as in step 3 of module M00001.
4) D-Fructose 1,6-bisphosphate <=> D-Glyceraldehyde 3-phosphate. Reaction R01068 (AWH56_006430), as in step 4 of module M00001.

[Histidine degradation, histidine => N-formiminoglutamate => glutamate (module M00045, complete in this genome)]
1) L-Histidine <=> Urocanate. L-Histidine <=> Urocanate + Ammonia (R01168, EC 4.3.1.3). Catalysed by histidine ammonia-lyase: hutH (AWH56_010130).
2) Urocanate <=> 4-Imidazolone-5-propanoate. 4-Imidazolone-5-propanoate <=> Urocanate + H2O (R02914, EC 4.2.1.49). Catalysed by urocanate hydratase: hutU (AWH56_010135).
3) 4-Imidazolone-5-propanoate <=> N-Formimino-L-glutamate. 4-Imidazolone-5-propanoate + H2O <=> N-Formimino-L-glutamate (R02288, EC 3.5.2.7). Catalysed by imidazolonepropionase: hutI (AWH56_010140).
4) N-Formimino-L-glutamate <=> N-Formyl-L-glutamate. Reaction R02286. No gene is listed for this step.
5) N-Formyl-L-glutamate <=> L-Glutamate. Reaction R00525. No gene is listed for this step.
- Alternative to steps 4-5: N-Formimino-L-glutamate <=> L-Glutamate. N-Formimino-L-glutamate + H2O <=> L-Glutamate + Formamide (R02285, EC 3.5.3.8). Catalysed by formiminoglutamase: hutG (AWH56_010145).

[Glycine cleavage system (module M00621, complete in this genome)]
1) Glycine + Lipoylprotein <=> [Protein]-S8-aminomethyldihydrolipoyllysine + CO2 (R03425, EC 1.4.4.2). Catalysed by glycine cleavage system P protein (glycine dehydrogenase) subunit 1: gcvPA (AWH56_026225); glycine cleavage system P protein (glycine dehydrogenase) subunit 2: gcvPB (AWH56_026220).
2) [Protein]-S8-aminomethyldihydrolipoyllysine + Tetrahydrofolate <=> Dihydrolipoylprotein + 5,10-Methylenetetrahydrofolate + Ammonia (R04125, EC 2.1.2.10). Catalysed by glycine cleavage system T protein (aminomethyltransferase): gcvT (AWH56_026230).
3) Dihydrolipoylprotein <=> Lipoylprotein. Dihydrolipoylprotein + NAD+ <=> Lipoylprotein + NADH + H+ (R03815, EC 1.8.1.4). Catalysed by dihydrolipoyl dehydrogenase: lpdA.
4) From the substrate of step 2: Glycine + Tetrahydrofolate <=> Ammonia + 5,10-Methylenetetrahydrofolate. Glycine + Tetrahydrofolate + NAD+ <=> 5,10-Methylenetetrahydrofolate + Ammonia + CO2 + NADH + H+ (R01221, EC 1.4.1.27). Catalysed by glycine cleavage system P protein (glycine dehydrogenase) subunit 1: gcvPA; glycine cleavage system P protein (glycine dehydrogenase) subunit 2: gcvPB; dihydrolipoyl dehydrogenase: lpdA; glycine cleavage system T protein (aminomethyltransferase): gcvT; glycine cleavage system H protein: gcvH (AWH56_004085).

[Leucine biosynthesis, 2-oxoisovalerate => 2-oxoisocaproate (module M00432, complete in this genome)]
1) 3-Methyl-2-oxobutanoic acid + Acetyl-CoA <=> alpha-Isopropylmalate. alpha-Isopropylmalate + CoA <=> Acetyl-CoA + 3-Methyl-2-oxobutanoic acid + H2O (R01213, EC 2.3.3.13). Catalysed by 2-isopropylmalate synthase: AWH56_014690, cimA (AWH56_025580).
2) alpha-Isopropylmalate => (2R,3S)-3-Isopropylmalate. alpha-Isopropylmalate <=> 2-Isopropylmaleate + H2O (R03968, EC 4.2.1.33). Catalysed by 3-isopropylmalate/(R)-2-methylmalate dehydratase large subunit: leuC (AWH56_014700); 3-isopropylmalate/(R)-2-methylmalate dehydratase small subunit: leuD (AWH56_014705). Then: (2R,3S)-3-Isopropylmalate <=> 2-Isopropylmaleate + H2O (R04001, EC 4.2.1.33). Catalysed by 3-isopropylmalate/(R)-2-methylmalate dehydratase large subunit: leuC; 3-isopropylmalate/(R)-2-methylmalate dehydratase small subunit: leuD.
3) (2R,3S)-3-Isopropylmalate <=> 4-Methyl-2-oxopentanoate. (2R,3S)-3-Isopropylmalate + NAD+ <=> (2S)-2-Isopropyl-3-oxosuccinate + NADH + H+ (R04426, EC 1.1.1.85). Catalysed by 3-isopropylmalate dehydrogenase: leuB (AWH56_014695). Then: 4-Methyl-2-oxopentanoate + CO2 <=> (2S)-2-Isopropyl-3-oxosuccinate (R01652). Non-enzymatic.

[Fatty acid biosynthesis, initiation (module M00082, complete in this genome)]
1) Acetyl-CoA <=> Malonyl-CoA. ATP + Acetyl-CoA + HCO3- <=> ADP + Orthophosphate + Malonyl-CoA (R00742, EC 6.4.1.2). Catalysed by acetyl-CoA carboxylase, biotin carboxylase subunit: AWH56_000745, accC (AWH56_015150), accC (AWH56_026100); acetyl-CoA carboxylase carboxyl transferase subunit alpha: accA (AWH56_014265); acetyl-CoA carboxylase carboxyl transferase subunit beta: accD (AWH56_014260); acetyl-CoA carboxylase biotin carboxyl carrier protein: AWH56_000740, accB (AWH56_015160), accB (AWH56_026105).
2) Malonyl-CoA <=> Malonyl-[acyl-carrier protein]. Malonyl-CoA + Acyl-carrier protein <=> CoA + Malonyl-[acyl-carrier protein] (R01626, EC 2.3.1.39). Catalysed by [acyl-carrier-protein] S-malonyltransferase: fabD (AWH56_017120).
3) From the substrate of step 1: Acetyl-CoA <=> Acetyl-[acyl-carrier protein]. Reaction R01624. No gene is listed for this step.
4) Acetyl-[acyl-carrier protein] + Malonyl-[acyl-carrier protein] <=> Acetoacetyl-[acp]. Reaction R04355 (fabF), as in step 1 of module M00083.
- Alternative to steps 3-4: Acetyl-CoA + Malonyl-[acyl-carrier protein] <=> Acetoacetyl-[acp]. Acetyl-CoA + Malonyl-[acyl-carrier protein] <=> Acetoacetyl-[acp] + CoA + CO2 (R10707, EC 2.3.1.180). Catalysed by 3-oxoacyl-[acyl-carrier-protein] synthase III: AWH56_010225, AWH56_015620, AWH56_019940.

[Glycogen biosynthesis, glucose-1P => glycogen/starch (module M00854, complete in this genome)]
1) D-Glucose 1-phosphate <=> UDP-glucose. UTP + D-Glucose 1-phosphate <=> Diphosphate + UDP-glucose (R00289, EC 2.7.7.9). Catalysed by UTP--glucose-1-phosphate uridylyltransferase: galU (AWH56_019605), galU (AWH56_021495).
2) UDP-glucose <=> Amylose. Reaction R00292. No gene is listed for this step.
3) From the substrate of step 1: D-Glucose 1-phosphate <=> ADP-glucose. ATP + D-Glucose 1-phosphate <=> Diphosphate + ADP-glucose (R00948, EC 2.7.7.27). Catalysed by glucose-1-phosphate adenylyltransferase: AWH56_013455, glgD (AWH56_013460).
4) ADP-glucose <=> Amylose. ADP-glucose + Amylose <=> ADP + Amylose (R02421, EC 2.4.1.21). Catalysed by starch synthase: glgA (AWH56_013465).
5) Amylose <=> Starch (R02110, EC 2.4.1.18). Catalysed by 1,4-alpha-glucan branching enzyme: glgB (AWH56_013450); 1,4-alpha-glucan branching enzyme: AWH56_000090.

[Proline metabolism (module M00972, complete in this genome)]
1) L-Ornithine <=> L-Glutamate 5-semialdehyde. L-Ornithine + 2-Oxoglutarate <=> L-Glutamate 5-semialdehyde + L-Glutamate (R00667, EC 2.6.1.13). Catalysed by ornithine--oxo-acid transaminase: AWH56_009340.
2) L-Glutamate 5-semialdehyde <=> (S)-1-Pyrroline-5-carboxylate. L-Glutamate 5-semialdehyde <=> (S)-1-Pyrroline-5-carboxylate + H2O (R03314). Non-enzymatic.
3) (S)-1-Pyrroline-5-carboxylate <=> L-Proline. L-Proline + NAD+ <=> (S)-1-Pyrroline-5-carboxylate + NADH + H+ (R01248, EC 1.5.1.2). Catalysed by pyrroline-5-carboxylate reductase: proC (AWH56_013765), proC (AWH56_023900), proC (AWH56_025760). Alternatively: L-Proline + NADP+ <=> (S)-1-Pyrroline-5-carboxylate + NADPH + H+ (R01251, EC 1.5.1.2). Catalysed by pyrroline-5-carboxylate reductase: proC.
4) L-Proline <=> (S)-1-Pyrroline-5-carboxylate. L-Proline + Quinone <=> (S)-1-Pyrroline-5-carboxylate + Hydroquinone (R01253, EC 1.5.5.2). Catalysed by proline dehydrogenase: AWH56_009345.

[C10-C20 isoprenoid biosynthesis, bacteria (module M00364, complete in this genome)]
1) Dimethylallyl diphosphate + Isopentenyl diphosphate <=> Geranyl diphosphate. Dimethylallyl diphosphate + Isopentenyl diphosphate <=> Diphosphate + Geranyl diphosphate (R01658, EC 2.5.1.1). Catalysed by geranylgeranyl diphosphate synthase, type II: AWH56_026070.
2) Geranyl diphosphate + Isopentenyl diphosphate <=> trans,trans-Farnesyl diphosphate. Geranyl diphosphate + Isopentenyl diphosphate <=> Diphosphate + trans,trans-Farnesyl diphosphate (R02003, EC 2.5.1.10). Catalysed by geranylgeranyl diphosphate synthase, type II: AWH56_026070.
3) trans,trans-Farnesyl diphosphate + Isopentenyl diphosphate <=> Geranylgeranyl diphosphate. trans,trans-Farnesyl diphosphate + Isopentenyl diphosphate <=> Diphosphate + Geranylgeranyl diphosphate (R02061, EC 2.5.1.29). Catalysed by geranylgeranyl diphosphate synthase, type II: AWH56_026070.

[Proline biosynthesis, glutamate => proline (module M00015, complete in this genome)]
1) L-Glutamate <=> L-Glutamyl 5-phosphate. ATP + L-Glutamate <=> ADP + L-Glutamyl 5-phosphate (R00239, EC 2.7.2.11). Catalysed by glutamate 5-kinase: proB (AWH56_025750).
2) L-Glutamyl 5-phosphate <=> L-Glutamate 5-semialdehyde. L-Glutamate 5-semialdehyde + Orthophosphate + NADP+ <=> L-Glutamyl 5-phosphate + NADPH + H+ (R03313, EC 1.2.1.41). Catalysed by glutamate-5-semialdehyde dehydrogenase: AWH56_025755.
3) L-Glutamate 5-semialdehyde <=> (S)-1-Pyrroline-5-carboxylate. L-Glutamate 5-semialdehyde <=> (S)-1-Pyrroline-5-carboxylate + H2O (R03314). Non-enzymatic.
4) (S)-1-Pyrroline-5-carboxylate <=> L-Proline. Reaction R01251 (proC), as in step 3 of module M00972.

[Dissimilatory nitrate reduction, nitrate => ammonia (module M00530, complete in this genome)]
1) Nitrate <=> Nitrite. Nitrite + Acceptor + H2O <=> Nitrate + Reduced acceptor (R00798, EC 1.7.99.-). Catalysed by assimilatory nitrate reductase catalytic subunit: fdhF (AWH56_015535), fdhF (AWH56_021095); nitrate reductase (cytochrome): napA (AWH56_024350), napA (AWH56_024370); nitrate reductase (cytochrome), electron transfer subunit: AWH56_024345, AWH56_024365. Alternatively: 2 Ferrocytochrome + Nitrate <=> 2 Ferricytochrome + Nitrite + H2O (R03071, EC 1.9.6.1). Catalysed by nitrate reductase (cytochrome): napA.
2) Nitrite <=> Ammonia. Ammonia + 2 H2O + 6 Ferricytochrome c <=> Nitrite + 6 Ferrocytochrome c + 6 H+ (R05712, EC 1.7.2.2). Catalysed by nitrite reductase (cytochrome c-552): AWH56_002325, AWH56_007315, AWH56_007325; cytochrome c nitrite reductase small subunit: AWH56_002330, AWH56_007310, AWH56_007320.

[Pyruvate oxidation, pyruvate => acetyl-CoA (module M00307, complete in this genome)]
1) Pyruvate + Thiamin diphosphate => 2-(alpha-Hydroxyethyl)thiamine diphosphate. Pyruvate + Thiamin diphosphate <=> 2-(alpha-Hydroxyethyl)thiamine diphosphate + CO2 (R00014, EC 1.2.4.1, 2.2.1.6). Catalysed by pyruvate dehydrogenase E1 component subunit alpha: pdhA (AWH56_016430); pyruvate dehydrogenase E1 component subunit beta: AWH56_016435; acetolactate synthase I/II/III large subunit: AWH56_005590, ilvB; acetolactate synthase I/III small subunit: ilvN.
2) 2-(alpha-Hydroxyethyl)thiamine diphosphate + Enzyme N6-(lipoyl)lysine <=> [Dihydrolipoyllysine-residue acetyltransferase] S-acetyldihydrolipoyllysine + Thiamin diphosphate (R03270, EC 1.2.4.1). Catalysed by pyruvate dehydrogenase E1 component subunit alpha: pdhA; pyruvate dehydrogenase E1 component subunit beta: AWH56_016435.
3) [Dihydrolipoyllysine-residue acetyltransferase] S-acetyldihydrolipoyllysine => Acetyl-CoA + Enzyme N6-(dihydrolipoyl)lysine. Acetyl-CoA + Enzyme N6-(dihydrolipoyl)lysine <=> CoA + [Dihydrolipoyllysine-residue acetyltransferase] S-acetyldihydrolipoyllysine (R02569, EC 2.3.1.12). Catalysed by pyruvate dehydrogenase E2 component (dihydrolipoyllysine-residue acetyltransferase): AWH56_016440.
- Alternative to steps 1-3: Pyruvate <=> Acetyl-CoA. Pyruvate + CoA + NAD+ <=> Acetyl-CoA + CO2 + NADH + H+ (R00209, EC 1.2.1.104). Catalysed by pyruvate dehydrogenase E1 component subunit alpha: pdhA; pyruvate dehydrogenase E1 component subunit beta: AWH56_016435; dihydrolipoyl dehydrogenase: lpdA; pyruvate dehydrogenase E2 component (dihydrolipoyllysine-residue acetyltransferase): AWH56_016440. Alternatively: 2 Reduced ferredoxin + Acetyl-CoA + CO2 + 2 H+ <=> 2 Oxidized ferredoxin + Pyruvate + CoA (R01196, EC 1.2.7.1, 1.2.7.11). Catalysed by pyruvate ferredoxin oxidoreductase alpha subunit: AWH56_019265; pyruvate ferredoxin oxidoreductase gamma subunit: AWH56_019270; 2-oxoglutarate/2-oxoacid ferredoxin oxidoreductase subunit alpha: AWH56_017715, AWH56_025115; 2-oxoglutarate/2-oxoacid ferredoxin oxidoreductase subunit beta: AWH56_017720, AWH56_025110.
4) Enzyme N6-(dihydrolipoyl)lysine <=> Enzyme N6-(lipoyl)lysine. Reaction R07618 (lpdA), as in step 6 of module M00009.

[Phosphatidylethanolamine (PE) biosynthesis, PA => PS => PE (module M00093, complete in this genome)]
1) Phosphatidate <=> CDP-diacylglycerol. CTP + Phosphatidate <=> Diphosphate + CDP-diacylglycerol (R01799, EC 2.7.7.41). Catalysed by phosphatidate cytidylyltransferase: AWH56_017495.
2) CDP-diacylglycerol <=> Phosphatidylserine. CDP-diacylglycerol + L-Serine <=> CMP + Phosphatidylserine (R01800, EC 2.7.8.8). Catalysed by CDP-diacylglycerol---serine O-phosphatidyltransferase: pssA (AWH56_000615), pssA (AWH56_003685).
3) Phosphatidylserine <=> Phosphatidylethanolamine. Phosphatidylserine <=> Phosphatidylethanolamine + CO2 (R02055, EC 4.1.1.65). Catalysed by phosphatidylserine decarboxylase: AWH56_000610.

[Arginine biosynthesis, ornithine => arginine (module M00844, complete in this genome)]
1) Carbamoyl phosphate + L-Ornithine <=> L-Citrulline. Carbamoyl phosphate + L-Ornithine <=> Orthophosphate + L-Citrulline (R01398, EC 2.1.3.3). Catalysed by ornithine carbamoyltransferase: argF (AWH56_015510).
2) L-Citrulline + L-Aspartate <=> N-(L-Arginino)succinate. ATP + L-Citrulline + L-Aspartate <=> AMP + Diphosphate + N-(L-Arginino)succinate (R01954, EC 6.3.4.5). Catalysed by argininosuccinate synthase: AWH56_014160.
3) N-(L-Arginino)succinate <=> L-Arginine + Fumarate. N-(L-Arginino)succinate <=> Fumarate + L-Arginine (R01086, EC 4.3.2.1). Catalysed by argininosuccinate lyase: argH (AWH56_014165).

[Lipoic acid biosynthesis, animals and bacteria, octanoyl-ACP => dihydrolipoyl-H => dihydrolipoyl-E2 (module M00883, complete in this genome)]
1) Octanoyl-[acp] <=> [Glycine cleavage system H]-N6-octanoyl-L-lysine. Octanoyl-[acp] + Glycine cleavage system H <=> [Glycine cleavage system H]-N6-octanoyl-L-lysine + Acyl-carrier protein (R12428, EC 2.3.1.181). Catalysed by lipoyl(octanoyl) transferase: AWH56_026210.
2) [Glycine cleavage system H]-N6-octanoyl-L-lysine <=> Dihydrolipoylprotein. [Glycine cleavage system H]-N6-octanoyl-L-lysine + [Fe-S] cluster scaffold protein carrying a [4Fe-4S]2+ cluster + 2 S-Adenosyl-L-methionine + 2 Reduced [2Fe-2S] ferredoxin + 8 H+ <=> Dihydrolipoylprotein + [Fe-S] cluster scaffold protein + 2 Hydrogen sulfide + 4 Fe2+ + 2 L-Methionine + 2 5'-Deoxyadenosine + 2 Oxidized [2Fe-2S] ferredoxin (R12424, EC 2.8.1.8). Catalysed by lipoyl synthase: lipA (AWH56_010885).
3) Dihydrolipoylprotein <=> Enzyme N6-(dihydrolipoyl)lysine. Dihydrolipoylprotein + Lipoyl-carrier protein E2 <=> Glycine cleavage system H + Enzyme N6-(dihydrolipoyl)lysine (R12432, EC 2.3.1.204). Catalysed by lipoyl-[GcvH]:protein N-lipoyltransferase: AWH56_006560.

[Cysteine biosynthesis, serine => cysteine (module M00021, complete in this genome)]
1) L-Serine <=> O-Acetyl-L-serine. L-Serine + Acetyl-CoA <=> O-Acetyl-L-serine + CoA (R00586, EC 2.3.1.30). Catalysed by serine O-acetyltransferase: epsC (AWH56_007890).
2) O-Acetyl-L-serine + Hydrogen sulfide <=> L-Cysteine. O-Acetyl-L-serine + Hydrogen sulfide <=> L-Cysteine + Acetate (R00897, EC 2.5.1.47). Catalysed by cysteine synthase: cysK (AWH56_007685), cysK (AWH56_013690).

[GABA biosynthesis, eukaryotes, putrescine => GABA (module M00135, complete in this genome)]
1) Putrescine <=> N-Acetylputrescine. Reaction R01156. No gene is listed for this step.
2) N-Acetylputrescine <=> N4-Acetylaminobutanal. N-Acetylputrescine + H2O + Oxygen <=> N4-Acetylaminobutanal + Ammonia + Hydrogen peroxide (R04025, EC 1.4.3.4). Catalysed by monoamine oxidase: AWH56_023400.
3) N4-Acetylaminobutanal <=> 4-Acetamidobutanoate. N4-Acetylaminobutanal + NAD+ + H2O <=> 4-Acetamidobutanoate + NADH + H+ (R05050, EC 1.2.1.3). Catalysed by aldehyde dehydrogenase (NAD+): AWH56_013160.
4) 4-Acetamidobutanoate <=> 4-Aminobutanoate. Reaction R01987. No gene is listed for this step.

[Phosphate acetyltransferase-acetate kinase pathway, acetyl-CoA => acetate (module M00579, complete in this genome)]
1) Acetyl-CoA <=> Acetyl phosphate. Acetyl-CoA + Orthophosphate <=> CoA + Acetyl phosphate (R00230, EC 2.3.1.8). Catalysed by phosphate acetyltransferase: pta (AWH56_006565).
2) Acetyl phosphate <=> Acetate. ATP + Acetate <=> ADP + Acetyl phosphate (R00315, EC 2.7.2.1). Catalysed by acetate kinase: AWH56_014135.

[UDP-ManNAcA biosynthesis, UDP-GlcNAc => UDP-ManNAcA (module M01014, complete in this genome)]
1) UDP-N-acetyl-alpha-D-glucosamine <=> UDP-N-acetyl-D-mannosamine (R00420, EC 5.1.3.14). Catalysed by UDP-N-acetylglucosamine 2-epimerase (non-hydrolysing): wecB (AWH56_006330).
2) UDP-N-acetyl-D-mannosamine <=> UDP-N-acetyl-D-mannosaminouronate. UDP-N-acetyl-D-mannosamine + 2 NAD+ + H2O <=> UDP-N-acetyl-D-mannosaminouronate + 2 NADH + 2 H+ (R03317, EC 1.1.1.336). Catalysed by UDP-N-acetyl-D-mannosaminuronic acid dehydrogenase: AWH56_006045.

[UDP-Galf biosynthesis, UDP-Glc => UDP-Galf (module M01004, complete in this genome)]
1) UDP-glucose <=> UDP-alpha-D-galactose (R00291, EC 5.1.3.2). Catalysed by UDP-glucose 4-epimerase: galE (AWH56_019665), galE (AWH56_021485).
2) UDP-alpha-D-galactose <=> UDP-alpha-D-galactofuranose (R00505, EC 5.4.99.9). Catalysed by UDP-galactopyranose mutase: glf (AWH56_021540).

[Pentose phosphate pathway (Pentose phosphate cycle) (module M00004, partly present)]
1) beta-D-Glucose 6-phosphate <=> D-Glucono-1,5-lactone 6-phosphate. beta-D-Glucose 6-phosphate + NADP+ <=> D-Glucono-1,5-lactone 6-phosphate + NADPH + H+ (R02736, EC 1.1.1.363, 1.1.1.49). Catalysed by glucose-6-phosphate 1-dehydrogenase: zwf (AWH56_017900). Alternatively: beta-D-Glucose 6-phosphate + NAD+ <=> D-Glucono-1,5-lactone 6-phosphate + NADH + H+ (R10907, EC 1.1.1.363). Catalysed by glucose-6-phosphate 1-dehydrogenase: zwf.
2) D-Glucono-1,5-lactone 6-phosphate <=> 6-Phospho-D-gluconate. Reaction R02035. No gene is listed for this step.
3) 6-Phospho-D-gluconate <=> D-Ribulose 5-phosphate. 6-Phospho-D-gluconate + NADP+ <=> D-Ribulose 5-phosphate + CO2 + NADPH + H+ (R01528, EC 1.1.1.44). Catalysed by 6-phosphogluconate dehydrogenase: gndA (AWH56_017890). Alternatively: 6-Phospho-D-gluconate + NAD+ <=> D-Ribulose 5-phosphate + CO2 + NADH + H+ (R10221, EC 1.1.1.343). Catalysed by 6-phosphogluconate dehydrogenase: gndA.
4) D-Ribulose 5-phosphate <=> D-Xylulose 5-phosphate. Reaction R01529 (rpe), as in step 4 of module M00007.
5) From the product of step 3: D-Ribulose 5-phosphate <=> D-Ribose 5-phosphate. Reaction R01056 (rpiB), as in step 5 of module M00007.
6) D-Ribose 5-phosphate + D-Xylulose 5-phosphate <=> Sedoheptulose 7-phosphate + D-Glyceraldehyde 3-phosphate. Reaction R01641 (tkt), as in step 3 of module M00007.
7) Sedoheptulose 7-phosphate + D-Glyceraldehyde 3-phosphate <=> D-Erythrose 4-phosphate + D-Fructose 6-phosphate. Reaction R08575 (fsa), as in step 2 of module M00007.
8) D-Erythrose 4-phosphate + D-Xylulose 5-phosphate <=> D-Fructose 6-phosphate + D-Glyceraldehyde 3-phosphate. Reaction R01067 (tkt), as in step 1 of module M00007.
9) D-Fructose 6-phosphate <=> alpha-D-Glucose 6-phosphate. Reaction R13199 (AWH56_012030), as in step 2 of module M00001.
10) alpha-D-Glucose 6-phosphate <=> beta-D-Glucose 6-phosphate (R02739, EC 5.3.1.9). Catalysed by glucose-6-phosphate isomerase: AWH56_012030.

[Reductive citrate cycle (Arnon-Buchanan cycle) (module M00173, partly present)]
1) Acetyl-CoA <=> Pyruvate. Reaction R01196 (AWH56_019265, AWH56_019270, AWH56_017715, AWH56_025115, AWH56_017720, AWH56_025110), as in the alternative to steps 1-3 of module M00307.
2) Pyruvate <=> Phosphoenolpyruvate. ATP + Pyruvate + H2O <=> AMP + Phosphoenolpyruvate + Orthophosphate (R00199, EC 2.7.9.2). Catalysed by pyruvate, water dikinase: ppsA (AWH56_024230).
3) Phosphoenolpyruvate <=> Oxaloacetate. Reaction R00345. No gene is listed for this step.
- Alternative to steps 2-3: Pyruvate <=> Oxaloacetate. ATP + Pyruvate + HCO3- <=> ADP + Orthophosphate + Oxaloacetate (R00344, EC 6.4.1.1). Catalysed by pyruvate carboxylase: pyc (AWH56_016565).
4) Oxaloacetate <=> (S)-Malate. Reaction R00342 (mdh), as in step 10 of module M00009.
5) (S)-Malate <=> Fumarate. Reaction R01082 (AWH56_010495, fumC), as in step 9 of module M00009.
6) Fumarate <=> Succinate. Reaction R02164 (sdhA, sdhB, AWH56_014595), as in step 8 of module M00009.
7) Succinate <=> Succinyl-CoA. Reaction R00405 (sucD, sucC), as in step 7 of module M00009.
8) Succinyl-CoA <=> 2-Oxoglutarate. Reaction R01197 (AWH56_017715, AWH56_025115, AWH56_017720, AWH56_025110, AWH56_025120, AWH56_025105), as in the alternative to steps 4-5 of module M00009.
9) 2-Oxoglutarate <=> Isocitrate. Reaction R00267 (icd, AWH56_023050), as in step 3 of module M00009.
10) Isocitrate <=> cis-Aconitate. Reaction R01900 (acnA), as in step 2 of module M00009.
11) cis-Aconitate <=> Citrate. Reaction R01325 (acnA), as in step 2 of module M00009.
12) Citrate <=> (3S)-Citryl-CoA. Reaction R01322. No gene is listed for this step.
13) (3S)-Citryl-CoA <=> Oxaloacetate + Acetyl-CoA. Reaction R00354. No gene is listed for this step.

[Catechol meta-cleavage, catechol => acetyl-CoA / 4-methylcatechol => propanoyl-CoA (module M00569, partly present)]
1) Catechol <=> 2-Hydroxymuconate semialdehyde. Catechol + Oxygen <=> 2-Hydroxymuconate semialdehyde (R00816, EC 1.13.11.2). Catalysed by catechol 2,3-dioxygenase: AWH56_018080; catechol 2,3-dioxygenase: AWH56_021740, AWH56_022840.
2) 2-Hydroxymuconate semialdehyde <=> 2-Hydroxymuconate. 2-Hydroxymuconate semialdehyde + NAD+ + H2O <=> 2-Hydroxymuconate + NADH + H+ (R02762, EC 1.2.1.85). Catalysed by aminomuconate-semialdehyde/2-hydroxymuconate-6-semialdehyde dehydrogenase: AWH56_018035.
3) 2-Hydroxymuconate <=> gamma-Oxalocrotonate (R03966, EC 5.3.2.6). Catalysed by 4-oxalocrotonate tautomerase: AWH56_006535, AWH56_018060, AWH56_023965.
